One subsystem of Path2Models BMID000000141256, a genome-scale metabolic model of Burkholderia sp. CCGE1001: 2 reactions and 5 genes.
The model assigns no subsystems; reactions are grouped by the KEGG pathway of their KEGG reaction, so a group may be only a fragment of its pathway. Arrows are two-way because the pipeline did not curate directions.

1. R05506, EC 2.3.1.-, 2.3.1.16
   CoA + 3-oxo-3-phenylpropionyl-CoA ⇌ acetyl-CoA(4-) + benzoyl-CoA  (intracellular)
   Genes: BC1001_0377
   KEGG R05506

2. R05440, EC 1.14.12.-
   H(+) + NADH(2-) + ethylbenzene + dioxygen ⇌ cis-1,2-dihydro-3-ethylcatechol + NAD(+)  (intracellular)
   Genes: BC1001_0578 or BC1001_4036 or BC1001_4724 or BC1001_4736
   KEGG R05440

Subsystem: Ethylbenzene degradation